One subsystem of AGORA2 Staphylococcus aureus subsp aureus N315, a genome-scale metabolic model of Staphylococcus aureus subsp aureus N315, version 2.01: 11 reactions and 12 genes.

reaction | equation | compartment | EC | gene rule | PMID
adenylsuccinate lyase | N6-(1,2-Dicarboxyethyl)-AMP ⇌ AMP + Fumarate | cytosol | 4.3.2.2 | SA_RS09895 | -
adenylosuccinate lyase | (S)-2-[5-Amino-1-(5-phospho-D-ribosyl)imidazole-4-carboxamido]succinate ⇌ 5-Amino-1-(5-Phospho-D-ribosyl)imidazole-4-carboxamide + Fumarate | cytosol | 4.3.2.2 | SA_RS09895 | -
Phosphoribosylaminoimidazolecarboxamide Formyltransferase | 10-Formyltetrahydrofolate + 5-Amino-1-(5-Phospho-D-ribosyl)imidazole-4-carboxamide ⇌ 5-Formamido-1-(5-phospho-D-ribosyl)imidazole-4-carboxamide + 5,6,7,8-Tetrahydrofolate | cytosol | 2.1.2.3 | 158879.11.989_12.peg | -
IMP Cyclohydrolase | Water + IMP ⇌ 5-Formamido-1-(5-phospho-D-ribosyl)imidazole-4-carboxamide | cytosol | 2.1.2.3, 3.5.4.10 | 158879.11.989_12.peg | -
Glutamine Phosphoribosyldiphosphate Amidotransferase | L-glutamine + Water + 5-Phospho-alpha-D-ribose 1-diphosphate → L-glutamate + Diphosphate + 5-Phospho-beta-D-ribosylamine | cytosol | 2.4.2.14 | 158879.11.986.peg | -
phosphoribosylglycinamide synthetase | ATP + Glycine + 5-Phospho-beta-D-ribosylamine → ADP + N1-(5-Phospho-D-ribosyl)glycinamide + proton + hydrogenphosphate | cytosol | 6.3.4.13 | 158879.11.990.peg | -
phosphoribosylglycinamide formyltransferase, irreversible | 10-Formyltetrahydrofolate + N1-(5-Phospho-D-ribosyl)glycinamide → N2-Formyl-N1-(5-phospho-D-ribosyl)glycinamide + proton + 5,6,7,8-Tetrahydrofolate | cytosol | 2.1.2.2 | 158879.11.988_3.peg | -
Phosphoribosylformylglycinamidine Synthase | ATP + N2-Formyl-N1-(5-phospho-D-ribosyl)glycinamide + L-glutamine + Water → ADP + 2-(Formamido)-N1-(5-phospho-D-ribosyl)acetamidine + L-glutamate + proton + hydrogenphosphate | cytosol | 6.3.5.3 | 158879.11.983_7.peg or 158879.11.984_6.peg or 158879.11.985_5.peg | -
phosphoribosylaminoimidazole synthase | ATP + 2-(Formamido)-N1-(5-phospho-D-ribosyl)acetamidine → ADP + 5-amino-1-(5-phospho-D-ribosyl)imidazole + 2 proton + hydrogenphosphate | cytosol | 6.3.3.1 | 158879.11.987_8.peg | -
Phosphoribosylaminoimidazole carboxylase | 5-amino-1-(5-phospho-D-ribosyl)imidazole + ATP + Bicarbonate → 5-amino-1-(5-phospho-D-ribosyl)imidazole-4-carboxylate + ADP + proton + hydrogenphosphate | cytosol | 4.1.1.21 | 158879.11.980_22.peg or 158879.11.981_15.peg | -
phosphoribosylaminoimidazolesuccinocarboxamide synthase | 5-amino-1-(5-phospho-D-ribosyl)imidazole-4-carboxylate + L-aspartate + ATP → (S)-2-[5-Amino-1-(5-phospho-D-ribosyl)imidazole-4-carboxamido]succinate + ADP + proton + hydrogenphosphate | cytosol | 6.3.2.6 | 158879.11.982_10.peg | -

Genes: SA_RS09895, 158879.11.989_12.peg, 158879.11.980_22.peg, 158879.11.981_15.peg, 158879.11.988_3.peg, 158879.11.986.peg, 158879.11.990.peg, 158879.11.987_8.peg, 158879.11.982_10.peg, 158879.11.983_7.peg, 158879.11.984_6.peg, 158879.11.985_5.peg

Subsystem: Purine synthesis